Galactose metabolism in Escherichia coli KTE121
Subsystem of AGORA2 Escherichia coli KTE121, a genome-scale metabolic model of Escherichia coli KTE121, version 2.01. It holds 15 reactions and 24 genes.

1. galactose-6-phosphate isomerase (GAL6PI), EC 5.3.1.26
   6-Phospho-D-galactose <-> D-Tagatose 6-phosphate  (cytosol)
   Genes: WP_000151750.1 or A1Y9_RS03375

2. Galactitol-1-phosphate dehydrogenase (GLTPD), EC 1.1.1.251
   Galactitol 1-phosphate + Nicotinamide adenine dinucleotide <-> proton + Nicotinamide adenine dinucleotide - reduced + D-Tagatose 6-phosphate  (cytosol)
   Genes: (WP_001551330.1 or A1Y9_RS16530) or (A1Y9_RS16530 or WP_001551330.1)

3. galactonate dehydratase (GALCTND), EC 4.2.1.6
   D-Galactonate -> 2-Dehydro-3-deoxy-D-galactonate + Water  (cytosol)
   Genes: A1Y9_RS07505 or A1Y9_RS07505

4. 2-dehydro-3-deoxygalactonokinase (DDGALK), EC 2.7.1.58
   2-Dehydro-3-deoxy-D-galactonate + ATP -> 2-Dehydro-3-deoxy-D-galactonate 6-phosphate + ADP + proton  (cytosol)
   Genes: A1Y9_RS07495

5. 2-dehydro-3-deoxy-6-phosphogalactonate aldolase (DDPGALA), EC 4.1.2.21
   2-Dehydro-3-deoxy-D-galactonate 6-phosphate <-> Glyceraldehyde 3-phosphate + Pyruvate  (cytosol)
   Genes: A1Y9_RS07500 or A1Y9_RS11040

6. Tagatose-bisphosphate aldolase (TGBPA), EC 4.1.2.40
   D-Tagatose 1,6-biphosphate <-> Dihydroxyacetone phosphate + Glyceraldehyde 3-phosphate  (cytosol)
   Genes: A1Y9_RS10665

7. galactitol-1-phosphate:NAD+ oxidoreductase (GTLPOR)
   Galactitol 1-phosphate + Nicotinamide adenine dinucleotide <-> L-Tagatose 6-phosphate + Nicotinamide adenine dinucleotide - reduced  (cytosol)
   Genes: A1Y9_RS16530 or WP_001551330.1

8. 3-Ketolactose galactohydrolase (KLGH)
   3-Ketolactose + Water <-> 3-Keto-beta-D-galactose + beta D-glucose  (cytosol)
   Genes: WP_001550695.1 or A1Y9_RS02005

9. b-galactosidase (LACZ), EC 3.2.1.23
   Water + Lactose -> D-Galactose + D-glucose  (cytosol)
   Genes: (WP_001550695.1 or A1Y9_RS02005) or (WP_001550695.1 or A1Y9_RS02005)

10. Galactokinase (GALK), EC 2.7.1.6
   ATP + D-Galactose -> ADP + D-galactopyranose 1-phosphate + proton  (cytosol)
   Genes: WP_000053415.1 or A1Y9_RS00195

11. Galactose-1-Phosphate Uridylyltransferase (GALT), EC 2.7.7.10, 2.7.7.64
   D-galactopyranose 1-phosphate + proton + UTP <-> Diphosphate + UDP-D-galactose(2-)  (cytosol)
   Genes: WP_001522630.1 or A1Y9_RS00190

12. UDPglucose 4-Epimerase (UDPG4E), EC 5.1.3.2
   UDPglucose <-> UDP-D-galactose(2-)  (cytosol)
   Genes: A1Y9_RS16720 or WP_001265443.1 or A1Y9_RS00185 or A1Y9_RS16730

13. UDPglucose-Hexose-1-Phosphate Uridylyltransferase (UGLT), EC 2.7.7.12
   D-galactopyranose 1-phosphate + UDPglucose <-> D-Glucose 1-phosphate + UDP-D-galactose(2-)  (cytosol)

14. UTP-Glucose-1-Phosphate Uridylyltransferase (GALU), EC 2.7.7.9
   D-Glucose 1-phosphate + proton + UTP <-> Diphosphate + UDPglucose  (cytosol)
   Genes: WP_000718995.1 or A1Y9_RS21520 or WP_000183077.1 or A1Y9_RS16725

15. 1,4-Lactone hydroxyacylhydrolase (LHAH)
   1,4-Lactone + Water <-> 4-Hydroxyacid + proton  (cytosol)
   Genes: WP_000635534.1